224914.11 (emmamglass/ProbioticsAndWomensHealth): Alanine, aspartate and glutamate metabolism
Organism: Brucella melitensis bv. 1 str. 16M
19 reactions and 34 genes.
The model file names no subsystems; reactions are grouped by the subsystem or pathway that their identifiers have in BiGG, VMH, KEGG or MetaCyc, so a group may be only a fragment of its pathway.
Gene identifiers with a prefix, such as bmel:DK63_2379, appear to be sequence matches in KEGG and can belong to other species.

reaction | equation | compartment | EC | gene rule | PMID
rxn32195_c: Succinate-Semialdehyde Dehydrogenase (Nad(P)+) | H2O + NADP + 4-Oxobutanoate ⇌ Succinate + NADPH + 2 H+ | cytosol | 1.2.1.16, 1.2.1.79 | bmel:DK63_2379 or bme:BMEII0225 or bme:BMEI0386 | -
rxn31894_c: Succinate-semialdehyde dehydrogenase | H2O + NAD + 4-Oxobutanoate ⇌ NADH + Succinate + 2 H+ | cytosol | 1.2.1.16, 1.2.1.24 | bmel:DK63_2379 or bme:BMEII0225 or bme:BMEI0386 | -
rxn24177_c: 2-Oxosuccinamate amidohydrolase | 2-Oxosuccinamate + H2O ⇌ NH3 + Oxaloacetate | cytosol | 3.5.1.-, 3.5.1.3 | hgn:E6W36_08880 | -
rxn30355_c: 2-oxoglutarate-glutamate aminotransferase | 2-Oxoglutarate + L-Aspartate ⇌ L-Glutamate + Oxaloacetate | cytosol | 2.6.1.1 | mem:Memar_1506 or bmel:DK63_907 | -
rxn27889_c: GOGAT | NADP + 2 L-Glutamate ⇌ NADPH + 2-Oxoglutarate + L-Glutamine + H+ | cytosol | 1.4.1.13 | bme:BMEII0039 or rru:Rru_A0018 or bmel:DK63_3203 | -
rxn27887_c: Glutamate Dehydrogenase 2 | H2O + NADP + L-Glutamate ⇌ NADPH + NH3 + 2-Oxoglutarate + H+ | cytosol | 1.4.1.3, 1.4.1.4 | bme:BMEII0039 or rru:Rru_A0018 or bmel:DK63_3203 or bme:BMEI1723 | -
rxn19827_c: L-Glutamate:NAD+ oxidoreductase (deaminating) | H2O + NAD + L-Glutamate ⇌ NADH + NH3 + 2-Oxoglutarate + H+ | cytosol | 1.4.1.2, 1.4.1.3, 1.4.1.4 | bme:BMEI0231 | -
rxn31885_c: 2-Oxoglutaramate amidohydrolase | 2-Oxoglutaramate + H2O ⇌ NH3 + 2-Oxoglutarate | cytosol | 3.5.1.-, 3.5.1.111, 3.5.1.3 | hgn:E6W36_08880 | -
rxn30680_c: GLUN | H2O + L-Glutamine → NH3 + L-Glutamate | cytosol | 3.5.1.2, 3.5.1.38, 6.3.5.4 | bme:BMEI0522 or bme:BMEII0908 or bme:BMEII0907 or bmel:DK63_898 or haxi:HAALTHF_04080n | -
rxn34786_c: GLUDC | L-Glutamate + H+ → GABA + CO2 | cytosol | 4.1.1.15 | bmz:BM28_B0328 or bme:BMEII0911 | -
rxn32371_c: Glucosamine--Fructose-6-Phosphate Aminotransferase (Isomerizing) | L-Glutamine + D-fructose-6-phosphate ⇌ D-Glucosamine phosphate + L-Glutamate | cytosol | 2.6.1.16 | red:roselon_00100 or bme:BMEII0685 or bmel:DK63_2855 or mhyd:GTQ55_00150 | -
rxn19836_c: Glutamate-Ammonia Ligase | ATP + NH3 + L-Glutamate → ADP + Phosphate + L-Glutamine + H+ | cytosol | 6.3.1.2 | bme:BMEII0523 or bme:BMEII0554 or bme:BMEI0979 | -
rxn33563_c: (S)-1-Pyrroline-5-Carboxylate:Nadp+ Oxidoreductase | 2 H2O + NADP + 1-Pyrroline-5-carboxylate ⇌ NADPH + L-Glutamate + H+ | cytosol | 1.5.1.12 | bmel:DK63_2683 | -
rxn32901_c: 1-Pyrroline-5-Carboxylate Dehydrogenase | 2 H2O + NAD + 1-Pyrroline-5-carboxylate ⇌ NADH + L-Glutamate + H+ | cytosol | 1.5.1.12 | bmel:DK63_2683 | -
rxn30618_c: ASNN | L-Asparagine + H2O → L-Aspartate + NH3 | cytosol | 3.5.1.1, 3.5.1.38 | bme:BMEI0107 or gei:GEI7407_0695 or bmel:DK63_1329 | -
rxn27717_c: ARGSS | Citrulline + ATP + L-Aspartate → L-Argininosuccinate + PPi + AMP + 2 H+ | cytosol | 6.3.4.5 | bme:BMEI1870 | -
rxn27716_c: 2-(Nomega-L-arginino)succinate arginine-lyase (fumarate-forming) | L-Argininosuccinate ⇌ L-Arginine + Fumarate | cytosol | 4.3.2.1 | cbol:CGC65_22565 or dav:DESACE_00540 or bme:BMEI0086 | -
rxn00347_c: L-Aspartate ammonia-lyase | L-Aspartate ⇌ NH3 + Fumarate | cytosol | 3.5.1.38, 4.3.1.1 | bme:BMEI0109 | -
rxn00340_c: L-Aspartate:ammonia ligase (AMP-forming) | ATP + NH3 + L-Aspartate → PPi + AMP + 2 H+ + L-Asparagine | cytosol | 6.3.1.1, 6.3.5.4 | - | -